# Chloroalkane and chloroalkene degradation - Staphylococcus aureus subsp. aureus ST228/16125 (MRSA)
KEGG pathway sauw00625
Organism: Staphylococcus aureus subsp. aureus ST228/16125 (MRSA) (Prokaryotes > Bacteria > Bacilli > Staphylococcus)
Genes are placed on KEGG's reference pathway by orthology. The organism may not use every step.
Class: Metabolism > Xenobiotics biodegradation and metabolism

Reactions
* Chloroacetaldehyde => Chloroacetic acid. Chloroacetaldehyde + NAD+ + H2O <=> Chloroacetic acid + NADH + H+ (R05286, EC 1.2.1.3). Catalysed by aldehyde dehydrogenase (NAD+): SAI5S5_1001190, SAI5S5_1015580.
* trans-3-Chloro-2-propene-1-ol => trans-3-Chloroallyl aldehyde. trans-3-Chloro-2-propene-1-ol + NAD+ <=> trans-3-Chloroallyl aldehyde + NADH + H+ (R05233, EC 1.1.1.1). Catalysed by acetaldehyde dehydrogenase / alcohol dehydrogenase: adhE (SAI5S5_1001020); alcohol dehydrogenase, propanol-preferring: adh (SAI5S5_1004640).
* trans-3-Chloroallyl aldehyde => trans-3-Chloroacrylic acid. trans-3-Chloroallyl aldehyde + H2O <=> trans-3-Chloroacrylic acid + 2 H+ (R05237, EC 1.2.1.3). Catalysed by aldehyde dehydrogenase (NAD+): SAI5S5_1001190, SAI5S5_1015580.
* cis-3-Chloro-2-propene-1-ol => cis-3-Chloroallyl aldehyde. cis-3-Chloro-2-propene-1-ol + NAD+ <=> cis-3-Chloroallyl aldehyde + NADH + H+ (R05234, EC 1.1.1.1). Catalysed by acetaldehyde dehydrogenase / alcohol dehydrogenase: adhE; alcohol dehydrogenase, propanol-preferring: adh.
* cis-3-Chloroallyl aldehyde => cis-3-Chloroacrylic acid. cis-3-Chloroallyl aldehyde + H2O <=> cis-3-Chloroacrylic acid + 2 H+ (R05238, EC 1.2.1.3). Catalysed by aldehyde dehydrogenase (NAD+): SAI5S5_1001190, SAI5S5_1015580.
